Path2Models BMID000000141728: Valine, leucine and isoleucine biosynthesis
Organism: Methanosphaerula palustris (strain ATCC BAA-1556 / DSM 19958 / E1-9c)
24 reactions and 23 genes.
The model assigns no subsystems; reactions are grouped by the KEGG pathway of their KEGG reaction, so a group may be only a fragment of its pathway. Arrows are two-way because the pipeline did not curate directions.

1. R03898, EC 4.2.1.35
   H2O + citraconate(2-) ⇌ D-erythro-3-methylmalate(2-)  (intracellular)
   Genes: MPAL_RS00945 or MPAL_RS10710 or MPAL_RS10715

2. (2R,3S)-3-methylmalate:NAD+ oxidoreductase, EC 1.1.1.85, 1.1.1.n5
   NADH(2-) + CO(2) + 2-oxobutanoate ⇌ D-erythro-3-methylmalate(2-) + NAD(+)  (intracellular)
   Genes: MPAL_RS00955

3. 3-Isopropylmalate:NAD+ oxidoreductase, EC 1.1.1.85
   H(+) + NADH(2-) + (2S)-2-isopropyl-3-oxosuccinate(2-) ⇌ NAD(+) + (2R,3S)-3-isopropylmalate(2-)  (intracellular)
   Genes: MPAL_RS00955 or MetaCyc_GI2F_190_MONOMER or MetaCyc_GI2F_2201_MONOMER

4. 3-Isopropylmalate hydro-lyase, EC 4.2.1.33
   (2R,3S)-3-isopropylmalate(2-) ⇌ 2-isopropylmaleate(2-) + H2O  (intracellular)
   Genes: MPAL_RS00945 or MPAL_RS10710 or MPAL_RS10715 or MetaCyc_GI2F_189_MONOMER or MetaCyc_GI2F_2199_MONOMER or MetaCyc_GI2F_188_MONOMER or MetaCyc_GI2F_2198_MONOMER

5. 2-Isopropylmalate hydro-lyase, EC 4.2.1.33
   (2S)-2-isopropylmalate(2-) ⇌ 2-isopropylmaleate(2-) + H2O  (intracellular)
   Genes: MPAL_RS00945 or MPAL_RS10710 or MPAL_RS10715 or MetaCyc_GI2F_189_MONOMER or MetaCyc_GI2F_2199_MONOMER or MetaCyc_GI2F_188_MONOMER or MetaCyc_GI2F_2198_MONOMER

6. L-leucine:NAD+ oxidoreductase (deaminating), EC 1.4.1.9
   H(+) + NADH(2-) + NH4(+) + 4-methyl-2-oxopentanoate ⇌ L-leucine zwitterion + H2O + NAD(+)  (intracellular)
   Genes: ilvE

7. L-Leucine:2-oxoglutarate aminotransferase, EC 2.6.1.42, 2.6.1.6, 2.6.1.67
   4-methyl-2-oxopentanoate + L-glutamate ⇌ L-leucine zwitterion + 2-oxoglutarate  (intracellular)
   Genes: ilvE or MetaCyc_GI2F_693_MONOMER

8. L-Valine:2-oxoglutarate aminotransferase, EC 2.6.1.42, 2.6.1.6
   3-methyl-2-oxobutanoate + L-glutamate ⇌ L-valine zwitterion + 2-oxoglutarate  (intracellular)
   Genes: ilvE or MetaCyc_GI2F_693_MONOMER

9. L-Isoleucine:2-oxoglutarate aminotransferase, EC 2.6.1.42, 2.6.1.67
   2-oxoglutarate + L-isoleucine zwitterion ⇌ (S)-3-methyl-2-oxovalerate + L-glutamate  (intracellular)
   Genes: ilvE or MetaCyc_GI2F_693_MONOMER

10. (R)-2,3-Dihydroxy-3-methylpentanoate hydro-lyase, EC 4.2.1.9
   H2O + (S)-3-methyl-2-oxovalerate ⇌ (2R,3R)-2,3-dihydroxy-3-methylpentanoate  (intracellular)
   Genes: ilvD or MetaCyc_GI2F_517_MONOMER

11. (R)-2,3-Dihydroxy-3-methylpentanoate:NADP+ oxidoreductase (isomerizing), EC 1.1.1.86
   H(+) + (R)-3-hydroxy-3-methyl-2-oxopentanoate + NADPH ⇌ (2R,3R)-2,3-dihydroxy-3-methylpentanoate + NADP(+)  (intracellular)
   Genes: ilvC

12. (R)-2,3-Dihydroxy-3-methylbutanoate:NADP+ oxidoreductase (isomerizing), EC 1.1.1.86
   H(+) + 3-hydroxy-3-methyl-2-oxobutanoate + NADPH ⇌ NADP(+) + 2,3-dihydroxy-3-methylbutanoate  (intracellular)
   Genes: ilvC

13. 2,3-Dihydroxy-3-methylbutanoate hydro-lyase, EC 4.2.1.9
   2,3-dihydroxy-3-methylbutanoate ⇌ H2O + 3-methyl-2-oxobutanoate  (intracellular)
   Genes: ilvD or MetaCyc_GI2F_517_MONOMER

14. acetyl-CoA:3-methyl-2-oxobutanoate C-acetyltransferase (thioester-hydrolysing, carboxymethyl-forming), EC 2.3.3.13, 4.1.3.12
   H2O + acetyl-CoA(4-) + 3-methyl-2-oxobutanoate ⇌ H(+) + CoA + (2S)-2-isopropylmalate(2-)  (intracellular)
   Genes: MPAL_RS10545 or MetaCyc_GI2F_2463_MONOMER

15. L-Valine:pyruvate aminotransferase, EC 2.6.1.66
   3-methyl-2-oxobutanoate + L-alanine zwitterion ⇌ L-valine zwitterion + pyruvate  (intracellular)
   Genes: ilvE

16. R07399, EC 2.3.1.182
   H2O + acetyl-CoA(4-) + pyruvate ⇌ H(+) + CoA + D-citramalate(2-)  (intracellular)
   Genes: MPAL_RS11995 or MetaCyc_GI2F_2463_MONOMER

17. (R)-2-Methylmalate hydro-lyase, EC 4.2.1.35
   H2O + citraconate(2-) ⇌ D-citramalate(2-)  (intracellular)
   Genes: MPAL_RS00945 or MPAL_RS10710 or MPAL_RS10715 or MetaCyc_GI2F_189_MONOMER

18. pyruvate:2-oxobutanoate acetaldehydetransferase (decarboxylating), EC 2.2.1.6, 4.1.3.18
   H(+) + 2-oxobutanoate + pyruvate ⇌ (S)-2-hydroxy-2-ethyl-3-oxobutanoate + CO(2)  (intracellular)
   Genes: MPAL_RS10940 or ilvN or ilvB or MetaCyc_GI2F_2461_MONOMER or MetaCyc_GI2F_2462_MONOMER

19. (S)-2-Aceto-2-hydroxybutanoate:NADP+ oxidoreductase (isomerizing), EC 1.1.1.86, 5.4.99.3
   (S)-2-hydroxy-2-ethyl-3-oxobutanoate ⇌ (R)-3-hydroxy-3-methyl-2-oxopentanoate  (intracellular)
   Genes: ilvC

20. pyruvate:pyruvate acetaldehydetransferase (decarboxylating), EC 2.2.1.6, 4.1.3.18
   H(+) + 2 pyruvate ⇌ CO(2) + 2-acetyllactate  (intracellular)
   Genes: MPAL_RS10940 or ilvN or ilvB or MetaCyc_GI2F_2461_MONOMER or MetaCyc_GI2F_2462_MONOMER

21. 2-Acetolactate methylmutase, EC 1.1.1.86, 5.4.99.3
   3-hydroxy-3-methyl-2-oxobutanoate ⇌ 2-acetyllactate  (intracellular)
   Genes: ilvC

22. R01652, EC 1.1.1.85
   H(+) + (2S)-2-isopropyl-3-oxosuccinate(2-) ⇌ CO(2) + 4-methyl-2-oxopentanoate  (intracellular)
   Genes: MPAL_RS00955

23. L-Valine:NAD+ oxidoreductase(deaminating), EC 1.4.1.23, 1.4.1.9
   H(+) + NADH(2-) + NH4(+) + 3-methyl-2-oxobutanoate ⇌ L-valine zwitterion + H2O + NAD(+)  (intracellular)
   Genes: ilvE

24. L-Isoleucine:NAD+ oxidoreductase(deaminating), EC 1.4.1.9
   H2O + L-isoleucine zwitterion + NAD(+) ⇌ H(+) + NADH(2-) + NH4(+) + (S)-3-methyl-2-oxovalerate  (intracellular)
   Genes: ilvE

Genes: ilvE, MetaCyc_GI2F_693_MONOMER, MPAL_RS11995, MetaCyc_GI2F_2463_MONOMER, MPAL_RS00945, MPAL_RS10710, MPAL_RS10715, MPAL_RS00955, ilvC, MetaCyc_GI2F_189_MONOMER, MetaCyc_GI2F_2199_MONOMER, MetaCyc_GI2F_188_MONOMER, MetaCyc_GI2F_2198_MONOMER, MetaCyc_GI2F_190_MONOMER, MetaCyc_GI2F_2201_MONOMER, MPAL_RS10545, ilvD, MetaCyc_GI2F_517_MONOMER, MPAL_RS10940, ilvN, ilvB, MetaCyc_GI2F_2461_MONOMER, MetaCyc_GI2F_2462_MONOMER